D-Alanine metabolism in Fusobacterium nucleatum subsp. nucleatum (strain ATCC 25586 / CIP 101130 / JCM 8532 / LMG 13131)
Subsystem of Path2Models BMID000000141334, a genome-scale metabolic model of Fusobacterium nucleatum subsp. nucleatum (strain ATCC 25586 / CIP 101130 / JCM 8532 / LMG 13131). It holds 2 reactions and 3 genes.
The model assigns no subsystems; reactions are grouped by the KEGG pathway of their KEGG reaction, so a group may be only a fragment of its pathway. Arrows are two-way because the pipeline did not curate directions.

- H(+) + D-alanyl-D-alanine + ADP + phosphate ⇌ 2 D-alanine zwitterion + ATP in the intracellular. D-alanine:D-alanine ligase (ADP-forming) (EC 6.3.2.4), encoded by FN1454.
- D-alanine zwitterion ⇌ L-alanine zwitterion in the intracellular. alanine racemase (EC 5.1.1.1), encoded by FN0406 or FN0491.